One subsystem of AGORA2 Streptococcus mutans NLML4, a genome-scale metabolic model of Streptococcus mutans NLML4, version 2.01: 5 reactions and 7 genes.

1. Alanyl Aminopeptidase (Cys-Gly), EC 3.4.11.1, 3.4.11.2, 3.4.11.23, 3.4.13.-, 3.4.13.18
   L-cysteinylglycine + H2O → L-cysteine + Glycine  (cytosol)
   Genes: (I6L88_RS01955 or SMU69_RS05805) or SMU69_RS06980 or SMU69_RS03860

2. Gamma-Glutamylcysteine Synthetase, EC 6.3.2.2
   ATP + L-cysteine + L-glutamate → ADP + gamma-L-Glutamyl-L-cysteine + H+ + phosphate  (cytosol)
   Genes: SMU69_RS04445

3. Glutathione Synthetase, EC 6.3.2.3
   ATP + gamma-L-Glutamyl-L-cysteine + Glycine → ADP + Reduced glutathione + H+ + phosphate  (cytosol)
   Genes: SMU69_RS04445

4. glutathione disulfide reductase, EC 1.8.1.7
   2 Reduced glutathione + NADP+ ⇌ Oxidized glutathione + H+ + NADPH  (cytosol)
   Genes: SMU69_RS05155

5. trypanothione:hydroperoxide oxidoreductase
   N1,N8-Bis(glutathionyl)spermidine + Hydroperoxide ⇌ H2O + ROH + Trypanothione disulfide  (cytosol)
   Genes: WP_002277557.1

Subsystem: Glutathione metabolism